A KEGG organism pathway
Organism: Bacillus megaterium WSH-002 (Prokaryotes > Bacteria > Bacilli > Priestia)
Genes are placed on KEGG's reference pathway by orthology. The organism may not use every step.

[Reaction sequence 1]
1. L-Glutamate => 4-Aminobutanoate. L-Glutamate <=> 4-Aminobutanoate + CO2 (R00261, EC 4.1.1.15). Catalysed by glutamate decarboxylase: BMWSH_2746.
2. 4-Aminobutanoate <=> Succinate semialdehyde. 4-Aminobutanoate + 2-Oxoglutarate <=> Succinate semialdehyde + L-Glutamate (R01648, EC 2.6.1.19). Catalysed by 4-aminobutyrate aminotransferase: BMWSH_2861, BMWSH_4168, gabT (BMWSH_4298); 4-aminobutyrate aminotransferase / (S)-3-amino-2-methylpropionate transaminase / 5-aminovalerate transaminase: Aminotransferase (BMWSH_1154).
3. Succinate semialdehyde => Succinate. Succinate semialdehyde + NAD+ + H2O <=> Succinate + NADH + H+ (R00713, EC 1.2.1.16). Catalysed by succinate-semialdehyde dehydrogenase / glutarate-semialdehyde dehydrogenase: BMWSH_1157, gabD (BMWSH_3774). Alternatively: Succinate semialdehyde + NADP+ + H2O <=> Succinate + NADPH + H+ (R00714, EC 1.2.1.16, 1.2.1.79). Catalysed by succinate-semialdehyde dehydrogenase / glutarate-semialdehyde dehydrogenase: BMWSH_1157, gabD.

[Reaction sequence 2 (genes listed for only part of it)]
1. Acetyl-CoA <=> Acetoacetyl-CoA. 2 Acetyl-CoA <=> CoA + Acetoacetyl-CoA (R00238, EC 2.3.1.9). Catalysed by acetyl-CoA C-acetyltransferase: mmgA (BMWSH_0096), BMWSH_0825, BMWSH_2711, paaJ (BMWSH_2863).
2. Acetoacetyl-CoA + Acetyl-CoA => (S)-3-Hydroxy-3-methylglutaryl-CoA. Reaction R01978. No gene is listed for this step.
3. (S)-3-Hydroxy-3-methylglutaryl-CoA => Acetoacetate + Acetyl-CoA. (S)-3-Hydroxy-3-methylglutaryl-CoA <=> Acetyl-CoA + Acetoacetate (R01360, EC 4.1.3.4). Catalysed by hydroxymethylglutaryl-CoA lyase: yngG (BMWSH_0824), mvaB (BMWSH_4267).
4. Acetoacetate <=> (R)-3-Hydroxybutanoate. (R)-3-Hydroxybutanoate + NAD+ <=> Acetoacetate + NADH + H+ (R01361, EC 1.1.1.30). Catalysed by 3-hydroxybutyrate dehydrogenase: BMWSH_3032, BMWSH_2898.
5. From the product of step 3: Acetoacetate => Acetone. Reaction R01366. No gene is listed for this step.

[Further reactions]
* Acetoacetate <=> Acetoacetyl-CoA. Succinyl-CoA + Acetoacetate <=> Succinate + Acetoacetyl-CoA (R00410, EC 2.8.3.5). Catalysed by 3-oxoacid CoA-transferase: atoA (BMWSH_2864); 3-oxoacid CoA-transferase subunit A: scoA (BMWSH_0826), atoD (BMWSH_2865); 3-oxoacid CoA-transferase subunit B: scoB (BMWSH_0827).
* Acetoacetyl-CoA <=> Acetoacetate. Acetoacetyl-CoA + Acetate <=> Acetoacetate + Acetyl-CoA (R01359, EC 2.8.3.8). Catalysed by acetate CoA/acetoacetate CoA-transferase alpha subunit: BMWSH_1182.
* Succinate <=> Fumarate. Quinone + Succinate <=> Hydroquinone + Fumarate (R02164, EC 1.3.5.1). Catalysed by succinate dehydrogenase flavoprotein subunit: sdhA (BMWSH_0527); succinate dehydrogenase iron-sulfur subunit: sdhB (BMWSH_0528); succinate dehydrogenase cytochrome b subunit: sdhC (BMWSH_0526).
* (R)-Malate <=> Pyruvate. (R)-Malate + NAD+ <=> Pyruvate + CO2 + NADH + H+ (R00215, EC 1.1.1.83). Catalysed by tartrate dehydrogenase/decarboxylase / D-malate dehydrogenase: ycsA (BMWSH_3323).
* Pyruvate => (S)-2-Acetolactate. (S)-2-Acetolactate + CO2 <=> 2 Pyruvate (R00226, EC 2.2.1.6). Catalysed by acetolactate synthase I/II/III large subunit: BMWSH_0551, ilvB (BMWSH_4290), BMWSH_3499, alsS (BMWSH_4459); acetolactate synthase I/III small subunit: ilvH (BMWSH_0552).
* (S)-2-Acetolactate => (R)-Acetoin. (S)-2-Acetolactate <=> (R)-Acetoin + CO2 (R02948, EC 4.1.1.5). Catalysed by acetolactate decarboxylase: alsD (BMWSH_4460).
* (R)-Acetoin <=> (R,R)-Butane-2,3-diol. (R,R)-Butane-2,3-diol + NAD+ <=> (R)-Acetoin + NADH + H+ (R02946, EC 1.1.1.4). Catalysed by (R,R)-butanediol dehydrogenase / meso-butanediol dehydrogenase / diacetyl reductase: BMWSH_2372.
* Diacetyl => (R)-Acetoin. (R)-Acetoin + NAD+ <=> Diacetyl + NADH + H+ (R02855, EC 1.1.1.303). Catalysed by (R,R)-butanediol dehydrogenase / meso-butanediol dehydrogenase / diacetyl reductase: BMWSH_2372.
* Diacetyl => (S)-Acetoin. Diacetyl + NADH + H+ <=> (S)-Acetoin + NAD+ (R09078, EC 1.1.1.304). Catalysed by meso-butanediol dehydrogenase / (S,S)-butanediol dehydrogenase / diacetyl reductase: yxbG (BMWSH_0253), BMWSH_2871.
* (S)-Acetoin <=> (S,S)-Butane-2,3-diol. (S,S)-Butane-2,3-diol + NAD+ <=> (S)-Acetoin + NADH + H+ (R03707, EC 1.1.1.76). Catalysed by meso-butanediol dehydrogenase / (S,S)-butanediol dehydrogenase / diacetyl reductase: yxbG, BMWSH_2871.
* Pyruvate => Acetyl-CoA. 2 Reduced ferredoxin + Acetyl-CoA + CO2 + 2 H+ <=> 2 Oxidized ferredoxin + Pyruvate + CoA (R01196, EC 1.2.7.11). Catalysed by 2-oxoglutarate/2-oxoacid ferredoxin oxidoreductase subunit alpha: BMWSH_1114; 2-oxoglutarate/2-oxoacid ferredoxin oxidoreductase subunit beta: BMWSH_1115.
* Butanoyl-CoA <=> Butanoylphosphate. Butanoyl-CoA + Orthophosphate <=> CoA + Butanoylphosphate (R01174, EC 2.3.1.19). Catalysed by phosphate butyryltransferase: ptb (BMWSH_0792).
* Butanoyl-CoA <=> Butanoic acid. Butanoyl-CoA + Acetate <=> Butanoic acid + Acetyl-CoA (R01179, EC 2.8.3.8). Catalysed by acetate CoA/acetoacetate CoA-transferase alpha subunit: BMWSH_1182.
* Butanoic acid <=> Butanoylphosphate. ATP + Butanoic acid <=> ADP + Butanoylphosphate (R01688, EC 2.7.2.7). Catalysed by butyrate kinase: buk (BMWSH_0794).
* Crotonoyl-CoA <=> (S)-3-Hydroxybutanoyl-CoA. (S)-3-Hydroxybutanoyl-CoA <=> Crotonoyl-CoA + H2O (R03026, EC 4.2.1.150). Catalysed by short-chain-enoyl-CoA hydratase: BMWSH_2876.
* (S)-3-Hydroxybutanoyl-CoA <=> Acetoacetyl-CoA. (S)-3-Hydroxybutanoyl-CoA + NAD+ <=> Acetoacetyl-CoA + NADH + H+ (R01975, EC 1.1.1.35). Catalysed by 3-hydroxyacyl-CoA dehydrogenase: BMWSH_0267.
* (S)-3-Hydroxybutanoyl-CoA <=> Acetoacetyl-CoA. (S)-3-Hydroxybutanoyl-CoA + NADP+ <=> Acetoacetyl-CoA + NADPH + H+ (R01976, EC 1.1.1.157). Catalysed by 3-hydroxybutyryl-CoA dehydrogenase: mmgB (BMWSH_0097), hbd3 (BMWSH_2877).
* (R)-3-Hydroxybutanoyl-CoA <=> Acetoacetyl-CoA. (R)-3-Hydroxybutanoyl-CoA + NADP+ <=> Acetoacetyl-CoA + NADPH + H+ (R01977, EC 1.1.1.36). Catalysed by acetoacetyl-CoA reductase: phbB (BMWSH_4008).
* (R)-3-Hydroxybutanoyl-CoA <=> Crotonoyl-CoA. (R)-3-Hydroxybutanoyl-CoA <=> Crotonoyl-CoA + H2O (R03027, EC 4.2.1.55). Catalysed by 3-hydroxybutyryl-CoA dehydratase: BMWSH_0484.
* (R)-3-Hydroxybutanoyl-CoA <=> Poly-beta-hydroxybutyrate. n (R)-3-Hydroxybutanoyl-CoA <=> Poly-beta-hydroxybutyrate + n CoA (R04254, EC 2.3.1.304). Catalysed by poly[(R)-3-hydroxyalkanoate] polymerase subunit PhaC: phaC (BMWSH_4007).
* Succinyl-CoA <=> Succinate. Succinyl-CoA + Acetate <=> Acetyl-CoA + Succinate (R10343, EC 2.8.3.18). Catalysed by succinyl-CoA:acetate CoA-transferase: BMWSH_2492.
* meso-2,3-Butanediol <=> (S)-Acetoin. meso-2,3-Butanediol + NAD+ <=> (S)-Acetoin + NADH + H+ (R10504, EC 1.1.1.-). Catalysed by (R,R)-butanediol dehydrogenase / meso-butanediol dehydrogenase / diacetyl reductase: BMWSH_2372.
* meso-2,3-Butanediol <=> (R)-Acetoin. meso-2,3-Butanediol + NAD+ <=> (R)-Acetoin + NADH + H+ (R10505, EC 1.1.1.-). Catalysed by meso-butanediol dehydrogenase / (S,S)-butanediol dehydrogenase / diacetyl reductase: yxbG, BMWSH_2871.

[Compounds on the reference map, across all species]
Pyruvate; Acetyl-CoA; L-Glutamate; 2-Oxoglutarate; Succinate; Succinyl-CoA; Fumarate; Methanol; Butanoyl-CoA; Acetoacetate; Acetone; Succinate semialdehyde; Butanoic acid; Acetoacetyl-CoA; 4-Aminobutanoate; (S)-3-Hydroxy-3-methylglutaryl-CoA; (R)-Malate; Diacetyl; (R)-Acetoin; Crotonoyl-CoA; 4-Hydroxybutanoic acid; (R)-3-Hydroxybutanoate; (S)-3-Hydroxybutanoyl-CoA; Maleic acid; Butanal; (S)-Acetoin; Propan-2-ol; Vinylacetyl-CoA; Glutaconyl-1-CoA; Butanoylphosphate; 2-Hydroxyglutarate; (R,R)-Butane-2,3-diol; (S,S)-Butane-2,3-diol; 2-Hydroxyglutaryl-CoA; (R)-3-Hydroxybutanoyl-CoA; (R)-3-((R)-3-Hydroxybutanoyloxy)butanoate; (S)-2-Acetolactate; 1-Butanol; Poly-beta-hydroxybutyrate; 3-Butynoate; 3-Butyn-1-al; 3-Butyn-1-ol; 4-Hydroxybutyryl-CoA; Methyl acetate; meso-2,3-Butanediol; Propane; Butane

The pathway described above: Butanoate metabolism - Bacillus megaterium WSH-002
KEGG pathway bmh00650
Class: Metabolism > Carbohydrate metabolism

[Modules complete in this genome]
* GABA (gamma-Aminobutyrate) shunt (M00027)

[Related pathways]
* Glycolysis / Gluconeogenesis; Citrate cycle (TCA cycle); Alanine, aspartate and glutamate metabolism; Arginine and proline metabolism; Pyruvate metabolism; Vitamin B6 metabolism
